# Microbial metabolism in diverse environments - Citrobacter sp. CRE-46 (part 1 of 2)
KEGG pathway cie01120
Organism: Citrobacter sp. CRE-46 (Prokaryotes > Bacteria > Enterobacteria > Citrobacter)
Derived from the reference map by orthology, which does not show that the pathway is active here.
Only part of this genome's gene assignments is listed here.
Class: Pathway map

[Pentose phosphate pathway (Pentose phosphate cycle) (module M00004, complete in this genome)]
1. beta-D-Glucose 6-phosphate <=> D-Glucono-1,5-lactone 6-phosphate. beta-D-Glucose 6-phosphate + NADP+ <=> D-Glucono-1,5-lactone 6-phosphate + NADPH + H+ (R02736, EC 1.1.1.363, 1.1.1.49). Catalysed by glucose-6-phosphate 1-dehydrogenase: zwf (AN232_15350). Alternatively: beta-D-Glucose 6-phosphate + NAD+ <=> D-Glucono-1,5-lactone 6-phosphate + NADH + H+ (R10907, EC 1.1.1.363). Catalysed by glucose-6-phosphate 1-dehydrogenase: zwf.
2. D-Glucono-1,5-lactone 6-phosphate <=> 6-Phospho-D-gluconate. D-Glucono-1,5-lactone 6-phosphate + H2O <=> 6-Phospho-D-gluconate (R02035, EC 3.1.1.31). Catalysed by 6-phosphogluconolactonase: AN232_22505.
3. 6-Phospho-D-gluconate <=> D-Ribulose 5-phosphate. 6-Phospho-D-gluconate + NADP+ <=> D-Ribulose 5-phosphate + CO2 + NADPH + H+ (R01528, EC 1.1.1.44). Catalysed by 6-phosphogluconate dehydrogenase: AN232_13765, AN232_31095. Alternatively: 6-Phospho-D-gluconate + NAD+ <=> D-Ribulose 5-phosphate + CO2 + NADH + H+ (R10221, EC 1.1.1.343). Catalysed by 6-phosphogluconate dehydrogenase: AN232_13765, AN232_31095.
4. D-Ribulose 5-phosphate <=> D-Xylulose 5-phosphate (R01529, EC 5.1.3.1). Catalysed by ribulose-phosphate 3-epimerase: AN232_06280.
5. From the product of step 3: D-Ribulose 5-phosphate <=> D-Ribose 5-phosphate. D-Ribose 5-phosphate <=> D-Ribulose 5-phosphate (R01056, EC 5.3.1.6). Catalysed by ribose 5-phosphate isomerase A: AN232_08770.
6. D-Ribose 5-phosphate + D-Xylulose 5-phosphate <=> Sedoheptulose 7-phosphate + D-Glyceraldehyde 3-phosphate. Sedoheptulose 7-phosphate + D-Glyceraldehyde 3-phosphate <=> D-Ribose 5-phosphate + D-Xylulose 5-phosphate (R01641, EC 2.2.1.1). Catalysed by transketolase: tkt (AN232_08660), tkt (AN232_11400).
7. Sedoheptulose 7-phosphate + D-Glyceraldehyde 3-phosphate <=> D-Erythrose 4-phosphate + D-Fructose 6-phosphate (R08575, EC 2.2.1.2). Catalysed by transaldolase: tal (AN232_00140).
8. D-Erythrose 4-phosphate + D-Xylulose 5-phosphate <=> D-Fructose 6-phosphate + D-Glyceraldehyde 3-phosphate. D-Fructose 6-phosphate + D-Glyceraldehyde 3-phosphate <=> D-Erythrose 4-phosphate + D-Xylulose 5-phosphate (R01067, EC 2.2.1.1). Catalysed by transketolase: tkt.
9. D-Fructose 6-phosphate <=> alpha-D-Glucose 6-phosphate. alpha-D-Glucose 6-phosphate <=> D-Fructose 6-phosphate (R13199, EC 5.3.1.9). Catalysed by glucose-6-phosphate isomerase: AN232_02730.
10. alpha-D-Glucose 6-phosphate <=> beta-D-Glucose 6-phosphate (R02739, EC 5.1.3.15, 5.3.1.9). Catalysed by glucose-6-phosphate 1-epimerase: AN232_19555; glucose-6-phosphate isomerase: AN232_02730.

[Trans-cinnamate degradation, trans-cinnamate => acetyl-CoA (module M00545, complete in this genome)]
1. trans-Cinnamate <=> cis-3-(3-Carboxyethenyl)-3,5-cyclohexadiene-1,2-diol. trans-Cinnamate + Oxygen + NADH + H+ <=> cis-3-(3-Carboxyethenyl)-3,5-cyclohexadiene-1,2-diol + NAD+ (R06783, EC 1.14.12.19). Catalysed by 3-phenylpropionate/trans-cinnamate dioxygenase ferredoxin reductase component: AN232_10835; 3-phenylpropionate/trans-cinnamate dioxygenase subunit alpha: AN232_10855; 3-phenylpropionate/trans-cinnamate dioxygenase subunit beta: AN232_10850.
2. cis-3-(3-Carboxyethenyl)-3,5-cyclohexadiene-1,2-diol <=> trans-2,3-Dihydroxycinnamate. cis-3-(3-Carboxyethenyl)-3,5-cyclohexadiene-1,2-diol + NAD+ <=> trans-2,3-Dihydroxycinnamate + NADH + H+ (R06785, EC 1.3.1.87). Catalysed by 2,3-dihydroxy-2,3-dihydrophenylpropionate dehydrogenase: AN232_10840.
3. From the substrate of step 1: trans-Cinnamate => trans-3-Hydroxycinnamate. Reaction R06781.
4. trans-3-Hydroxycinnamate <=> trans-2,3-Dihydroxycinnamate. Reaction R06787.
5. trans-2,3-Dihydroxycinnamate <=> 2-Hydroxy-6-ketononatrienedioate. trans-2,3-Dihydroxycinnamate + Oxygen <=> 2-Hydroxy-6-ketononatrienedioate (R06788, EC 1.13.11.16). Catalysed by 2,3-dihydroxyphenylpropionate 1,2-dioxygenase: AN232_24625.
6. 2-Hydroxy-6-ketononatrienedioate <=> 2-Hydroxy-2,4-pentadienoate. 2-Hydroxy-6-ketononatrienedioate + H2O <=> 2-Hydroxy-2,4-pentadienoate + Fumarate (R06789, EC 3.7.1.14). Catalysed by 2-hydroxy-6-oxonona-2,4-dienedioate hydrolase: AN232_24620.
7. 2-Hydroxy-2,4-pentadienoate <=> 4-Hydroxy-2-oxopentanoate. 2-Hydroxy-2,4-pentadienoate + H2O <=> 4-Hydroxy-2-oxopentanoate (R02601, EC 4.2.1.80). Catalysed by 2-keto-4-pentenoate hydratase: AN232_24615.
8. 4-Hydroxy-2-oxopentanoate <=> Acetaldehyde. Acetaldehyde + Pyruvate <=> 4-Hydroxy-2-oxopentanoate (R00750, EC 4.1.3.39). Catalysed by 4-hydroxy 2-oxovalerate aldolase: dmpG (AN232_24605).
9. Acetaldehyde <=> Acetyl-CoA. Acetaldehyde + CoA + NAD+ <=> Acetyl-CoA + NADH + H+ (R00228, EC 1.2.1.10). Catalysed by aldehyde dehydrogenase: AN232_11445; acetaldehyde dehydrogenase / alcohol dehydrogenase: AN232_16785; acetaldehyde dehydrogenase: AN232_24610.

[Lysine degradation, bacteria, L-lysine => succinate (module M00956, complete in this genome)]
1. L-Lysine <=> Cadaverine. L-Lysine <=> Cadaverine + CO2 (R00462, EC 4.1.1.18). Catalysed by lysine decarboxylase: ldcC (AN232_25540).
2. Cadaverine <=> 5-Aminopentanal. Cadaverine + 2-Oxoglutarate <=> 5-Aminopentanal + L-Glutamate (R12214, EC 2.6.1.82). Catalysed by putrescine aminotransferase: ygjG (AN232_07815).
3. 5-Aminopentanal <=> 5-Aminopentanoate. 5-Aminopentanal + NAD+ + H2O <=> 5-Aminopentanoate + NADH + H+ (R12215, EC 1.2.1.19). Catalysed by aminobutyraldehyde dehydrogenase: patD (AN232_17625).
4. 5-Aminopentanoate <=> 5-Oxopentanoate. 5-Aminopentanoate + 2-Oxoglutarate <=> 5-Oxopentanoate + L-Glutamate (R02274, EC 2.6.1.48). Catalysed by 4-aminobutyrate aminotransferase / (S)-3-amino-2-methylpropionate transaminase / 5-aminovalerate transaminase: AN232_10165.
5. 5-Oxopentanoate <=> Glutarate. 5-Oxopentanoate + NAD+ + H2O <=> Glutarate + NADH + H+ (R02401, EC 1.2.1.20). Catalysed by succinate-semialdehyde dehydrogenase / glutarate-semialdehyde dehydrogenase: AN232_10170.
6. Glutarate + 2-Oxoglutarate <=> (S)-2-Hydroxyglutarate + Succinate. Glutarate + 2-Oxoglutarate + Oxygen <=> (S)-2-Hydroxyglutarate + Succinate + CO2 (R12216, EC 1.14.11.64). Catalysed by glutarate dioxygenase: AN232_10180.
7. (S)-2-Hydroxyglutarate <=> 2-Oxoglutarate. (S)-2-Hydroxyglutarate + Quinone <=> 2-Oxoglutarate + Hydroquinone (R12217, EC 1.1.5.13). Catalysed by (S)-2-hydroxyglutarate dehydrogenase: AN232_10175.

[Methylcitrate cycle (module M00982, complete in this genome)]
1. Oxaloacetate + Propanoyl-CoA <=> 2-Methylcitrate. 2-Methylcitrate + CoA <=> Propanoyl-CoA + Oxaloacetate + H2O (R00931, EC 2.3.3.5). Catalysed by 2-methylcitrate synthase: AN232_24705.
2. 2-Methylcitrate <=> 2-Methyl-trans-aconitate. Reaction R11263.
3. 2-Methyl-trans-aconitate <=> (Z)-But-2-ene-1,2,3-tricarboxylate. Reaction R11264.
  Alternative to steps 2-3: 2-Methylcitrate <=> (Z)-But-2-ene-1,2,3-tricarboxylate. 2-Methylcitrate <=> (Z)-But-2-ene-1,2,3-tricarboxylate + H2O (R04424, EC 4.2.1.79). Catalysed by 2-methylcitrate dehydratase: AN232_24700.
4. (Z)-But-2-ene-1,2,3-tricarboxylate <=> (2S,3R)-3-Hydroxybutane-1,2,3-tricarboxylate. (2S,3R)-3-Hydroxybutane-1,2,3-tricarboxylate <=> (Z)-But-2-ene-1,2,3-tricarboxylate + H2O (R04425, EC 4.2.1.99). Catalysed by aconitate hydratase 2 / 2-methylisocitrate dehydratase: acnB (AN232_09050), acnB (AN232_25850); aconitate hydratase A / 2-methylisocitrate dehydratase: acnA (AN232_16965).
5. (2S,3R)-3-Hydroxybutane-1,2,3-tricarboxylate <=> Succinate. (2S,3R)-3-Hydroxybutane-1,2,3-tricarboxylate <=> Pyruvate + Succinate (R00409, EC 4.1.3.30). Catalysed by isocitrate/methylisocitrate lyase: AN232_02860; methylisocitrate lyase: AN232_24710.
6. Succinate <=> Fumarate. Quinone + Succinate <=> Hydroquinone + Fumarate (R02164, EC 1.3.5.1). Catalysed by succinate dehydrogenase flavoprotein subunit: AN232_22780; succinate dehydrogenase iron-sulfur subunit: sdhB (AN232_22775); succinate dehydrogenase cytochrome b subunit: AN232_22790; succinate dehydrogenase membrane anchor subunit: AN232_22785; succinate dehydrogenase flavoprotein subunit: AN232_01745; succinate dehydrogenase iron-sulfur subunit: AN232_01750; succinate dehydrogenase subunit C: AN232_01755; succinate dehydrogenase subunit D: AN232_01760.
7. Fumarate <=> (S)-Malate. (S)-Malate <=> Fumarate + H2O (R01082, EC 4.2.1.2). Catalysed by fumarate hydratase D: AN232_18930; fumarate hydratase, class I: AN232_02225, AN232_18450, AN232_22730; fumarate hydratase, class II: fumC (AN232_18445); fumarate hydratase E: AN232_08685.
8. (S)-Malate <=> Oxaloacetate. (S)-Malate + NAD+ <=> Oxaloacetate + NADH + H+ (R00342, EC 1.1.1.37). Catalysed by malate dehydrogenase: AN232_07065. Alternatively: (S)-Malate + Quinone <=> Oxaloacetate + Hydroquinone (R00361, EC 1.1.5.4). Catalysed by malate dehydrogenase (quinone): mqo (AN232_12700).

[Ascorbate degradation, ascorbate => D-xylulose-5P (module M00550, complete in this genome)]
1. Ascorbate <=> L-Ascorbate 6-phosphate. Protein N(pi)-phospho-L-histidine + Ascorbate <=> Protein histidine + L-Ascorbate 6-phosphate (R07671, EC 2.7.1.194). Catalysed by ascorbate PTS system EIIA or EIIAB component: AN232_01575; ascorbate PTS system EIIB component: AN232_01580; ascorbate PTS system EIIC component: AN232_01585.
2. L-Ascorbate 6-phosphate <=> 3-Dehydro-L-gulonate 6-phosphate. L-Ascorbate 6-phosphate + H2O <=> 3-Dehydro-L-gulonate 6-phosphate (R07677, EC 3.1.1.-). Catalysed by L-ascorbate 6-phosphate lactonase: AN232_01590.
3. 3-Dehydro-L-gulonate 6-phosphate <=> L-Xylulose 5-phosphate. 3-Dehydro-L-gulonate 6-phosphate + H+ <=> L-Xylulose 5-phosphate + CO2 (R07125, EC 4.1.1.85). Catalysed by 3-dehydro-L-gulonate-6-phosphate decarboxylase: ulaD (AN232_01570), AN232_05290.
4. L-Xylulose 5-phosphate <=> L-Ribulose 5-phosphate. L-Ribulose 5-phosphate <=> L-Xylulose 5-phosphate (R03244, EC 5.1.3.22). Catalysed by L-ribulose-5-phosphate 3-epimerase: AN232_01565, AN232_05285.
5. L-Ribulose 5-phosphate <=> D-Xylulose 5-phosphate (R05850, EC 5.1.3.4). Catalysed by L-ribulose-5-phosphate 4-epimerase: araD (AN232_01560), araD (AN232_05280), araD (AN232_26170).

[Galacturonate degradation, bacteria, galacturonate => pyruvate + glyceraldehyde-3P (module M00631, complete in this genome)]
1. D-Galacturonate <=> D-Tagaturonate (R01983, EC 5.3.1.12). Catalysed by glucuronate isomerase: AN232_07770.
2. D-Tagaturonate <=> D-Altronate. D-Altronate + NAD+ <=> D-Tagaturonate + NADH + H+ (R02555, EC 1.1.1.58). Catalysed by tagaturonate reductase: AN232_00460, AN232_18095.
3. D-Altronate <=> 2-Dehydro-3-deoxy-D-gluconate. D-Altronate <=> 2-Dehydro-3-deoxy-D-gluconate + H2O (R01540, EC 4.2.1.7). Catalysed by altronate hydrolase: AN232_07775; altronate dehydratase small subunit: AN232_03315; altronate dehydratase large subunit: AN232_03320.
4. 2-Dehydro-3-deoxy-D-gluconate <=> 2-Dehydro-3-deoxy-6-phospho-D-gluconate. ATP + 2-Dehydro-3-deoxy-D-gluconate <=> ADP + 2-Dehydro-3-deoxy-6-phospho-D-gluconate (R01541, EC 2.7.1.45). Catalysed by 2-dehydro-3-deoxygluconokinase: AN232_05425, AN232_05570.
5. 2-Dehydro-3-deoxy-6-phospho-D-gluconate <=> Pyruvate + D-Glyceraldehyde 3-phosphate. 2-Dehydro-3-deoxy-6-phospho-D-gluconate <=> D-Glyceraldehyde 3-phosphate + Pyruvate (R05605, EC 4.1.2.14). Catalysed by 2-dehydro-3-deoxyphosphogluconate aldolase / (4S)-4-hydroxy-2-oxoglutarate aldolase: AN232_15360; 2-dehydro-3-deoxy-phosphogluconate aldolase: AN232_04685.

[Assimilatory sulfate reduction, sulfate => H2S (module M00176, complete in this genome)]
1. Sulfate <=> Adenylyl sulfate. ATP + Sulfate <=> Diphosphate + Adenylyl sulfate (R00529, EC 2.7.7.4). Catalysed by sulfate adenylyltransferase subunit 1: AN232_09580; sulfate adenylyltransferase subunit 2: AN232_09575.
2. Adenylyl sulfate <=> 3'-Phosphoadenylyl sulfate. ATP + Adenylyl sulfate <=> ADP + 3'-Phosphoadenylyl sulfate (R00509, EC 2.7.1.25). Catalysed by adenylylsulfate kinase: cysC (AN232_09585).
3. 3'-Phosphoadenylyl sulfate <=> Sulfite. Thioredoxin + 3'-Phosphoadenylyl sulfate <=> Thioredoxin disulfide + Sulfite + Adenosine 3',5'-bisphosphate (R02021, EC 1.8.4.8). Catalysed by phosphoadenosine phosphosulfate reductase: AN232_09565.
4. Sulfite <=> Hydrogen sulfide. Hydrogen sulfide + 3 NADP+ + 3 H2O <=> Sulfite + 3 NADPH + 3 H+ (R00858, EC 1.8.1.2). Catalysed by sulfite reductase (NADPH) flavoprotein alpha-component: cysJ (AN232_09555); sulfite reductase (NADPH) hemoprotein beta-component: AN232_09560.

[Dissimilatory nitrate reduction, nitrate => ammonia (module M00530, complete in this genome)]
1. Nitrate => Nitrite. Nitrite + Acceptor + H2O <=> Nitrate + Reduced acceptor (R00798, EC 1.7.99.-). Catalysed by nitrate reductase / nitrite oxidoreductase, alpha subunit: AN232_16705, AN232_17825; nitrate reductase / nitrite oxidoreductase, beta subunit: narH (AN232_16710), narH (AN232_17820); nitrate reductase gamma subunit: narI (AN232_16720), narI (AN232_17810); nitrate reductase (cytochrome): AN232_12720; nitrate reductase (cytochrome), electron transfer subunit: napB (AN232_12735). Alternatively: Nitrate + Hydroquinone <=> Nitrite + Quinone + H2O (R09497, EC 1.7.5.1). Catalysed by nitrate reductase / nitrite oxidoreductase, alpha subunit: AN232_16705, AN232_17825; nitrate reductase / nitrite oxidoreductase, beta subunit: narH; nitrate reductase gamma subunit: narI. Alternatively: 2 Ferrocytochrome + Nitrate <=> 2 Ferricytochrome + Nitrite + H2O (R03071, EC 1.9.6.1). Catalysed by nitrate reductase (cytochrome): AN232_12720.
2. Nitrite <=> Ammonia. Ammonia + 3 NAD+ + 2 H2O <=> Nitrite + 3 NADH + 3 H+ (R00787, EC 1.7.1.15). Catalysed by nitrite reductase (NADH) large subunit: AN232_06315; nitrite reductase (NADH) small subunit: nirD (AN232_06310). Alternatively: Ammonia + 2 H2O + 6 Ferricytochrome c <=> Nitrite + 6 Ferrocytochrome c + 6 H+ (R05712, EC 1.7.2.2). Catalysed by nitrite reductase (cytochrome c-552): nrfA (AN232_02470).

[Phosphate acetyltransferase-acetate kinase pathway, acetyl-CoA => acetate (module M00579, complete in this genome)]
1. Acetyl-CoA <=> Acetyl phosphate. Acetyl-CoA + Orthophosphate <=> CoA + Acetyl phosphate (R00230, EC 2.3.1.8). Catalysed by phosphate acetyltransferase: AN232_12330.
2. Acetyl phosphate <=> Acetate. ATP + Acetate <=> ADP + Acetyl phosphate (R00315, EC 2.7.2.1). Catalysed by acetate kinase: AN232_12335.

[Reductive pentose phosphate cycle (Calvin cycle) (module M00165, partly present)]
1. CO2 + D-Ribulose 1,5-bisphosphate <=> 3-Phospho-D-glycerate. Reaction R00024.
2. 3-Phospho-D-glycerate <=> 3-Phospho-D-glyceroyl phosphate. ATP + 3-Phospho-D-glycerate <=> ADP + 3-Phospho-D-glyceroyl phosphate (R01512, EC 2.7.2.3). Catalysed by phosphoglycerate kinase: AN232_08715.
3. 3-Phospho-D-glyceroyl phosphate <=> D-Glyceraldehyde 3-phosphate. D-Glyceraldehyde 3-phosphate + Orthophosphate + NAD+ <=> 3-Phospho-D-glyceroyl phosphate + NADH + H+ (R01061, EC 1.2.1.12). Catalysed by glyceraldehyde 3-phosphate dehydrogenase (phosphorylating): gap (AN232_17415), AN232_19550.
4. D-Glyceraldehyde 3-phosphate <=> Glycerone phosphate (R01015, EC 5.3.1.1). Catalysed by triosephosphate isomerase (TIM): AN232_03370.
5. D-Glyceraldehyde 3-phosphate + Glycerone phosphate <=> D-Fructose 1,6-bisphosphate. D-Fructose 1,6-bisphosphate <=> Glycerone phosphate + D-Glyceraldehyde 3-phosphate (R01068, EC 4.1.2.13). Catalysed by fructose-bisphosphate aldolase, class II: AN232_02415, AN232_04830, AN232_04835, AN232_08720; fructose-bisphosphate aldolase, class I: AN232_13375.
6. D-Fructose 1,6-bisphosphate <=> D-Fructose 6-phosphate. D-Fructose 1,6-bisphosphate + H2O <=> D-Fructose 6-phosphate + Orthophosphate (R00762, EC 3.1.3.11). Catalysed by fructose-1,6-bisphosphatase II: glpX (AN232_03350), AN232_08680; fructose-1,6-bisphosphatase I: AN232_01385.
7. D-Fructose 6-phosphate + D-Glyceraldehyde 3-phosphate <=> D-Erythrose 4-phosphate + D-Xylulose 5-phosphate. Reaction R01067 (tkt), as in step 8 of module M00004.
8. D-Erythrose 4-phosphate + Glycerone phosphate <=> Sedoheptulose 1,7-bisphosphate. Sedoheptulose 1,7-bisphosphate <=> Glycerone phosphate + D-Erythrose 4-phosphate (R01829, EC 4.1.2.13). Catalysed by fructose-bisphosphate aldolase, class II: AN232_02415, AN232_04830, AN232_04835, AN232_08720; fructose-bisphosphate aldolase, class I: AN232_13375.
9. From the product of step 7: D-Erythrose 4-phosphate + D-Fructose 6-phosphate <=> Sedoheptulose 7-phosphate + D-Glyceraldehyde 3-phosphate. Reaction R08575 (tal), as in step 7 of module M00004.
10. From the product of step 8: Sedoheptulose 1,7-bisphosphate <=> Sedoheptulose 7-phosphate. Reaction R01845.
11. Sedoheptulose 7-phosphate + D-Glyceraldehyde 3-phosphate <=> D-Ribose 5-phosphate + D-Xylulose 5-phosphate. Reaction R01641 (tkt), as in step 6 of module M00004.
12. D-Ribose 5-phosphate <=> D-Ribulose 5-phosphate. Reaction R01056 (AN232_08770), as in step 5 of module M00004.
13. From the product of step 11: D-Xylulose 5-phosphate <=> D-Ribulose 5-phosphate. Reaction R01529 (AN232_06280), as in step 4 of module M00004.
14. D-Ribulose 5-phosphate <=> D-Ribulose 1,5-bisphosphate. ATP + D-Ribulose 5-phosphate <=> ADP + D-Ribulose 1,5-bisphosphate (R01523, EC 2.7.1.19). Catalysed by phosphoribulokinase: AN232_06375.

[Reductive citrate cycle (Arnon-Buchanan cycle) (module M00173, partly present)]
1. Acetyl-CoA <=> Pyruvate. 2 Reduced ferredoxin + Acetyl-CoA + CO2 + 2 H+ <=> 2 Oxidized ferredoxin + Pyruvate + CoA (R01196, EC 1.2.7.1). Catalysed by pyruvate-ferredoxin/flavodoxin oxidoreductase: nifJ (AN232_17350). Alternatively: Pyruvate + CoA + Oxidized flavodoxin <=> Acetyl-CoA + CO2 + Reduced flavodoxin (R10866, EC 1.2.8.1). Catalysed by pyruvate-ferredoxin/flavodoxin oxidoreductase: nifJ.
2. Pyruvate <=> Phosphoenolpyruvate. ATP + Pyruvate + H2O <=> AMP + Phosphoenolpyruvate + Orthophosphate (R00199, EC 2.7.9.2). Catalysed by pyruvate, water dikinase: AN232_19135.
3. Phosphoenolpyruvate <=> Oxaloacetate. Orthophosphate + Oxaloacetate <=> H2O + Phosphoenolpyruvate + CO2 (R00345, EC 4.1.1.31). Catalysed by phosphoenolpyruvate carboxylase: AN232_03180.
4. Oxaloacetate <=> (S)-Malate. Reaction R00342 (AN232_07065), as in step 8 of module M00982.
5. (S)-Malate <=> Fumarate. Reaction R01082 (AN232_18930, AN232_02225, AN232_18450, AN232_22730, fumC, AN232_08685), as in step 7 of module M00982.
6. Fumarate <=> Succinate. Reaction R02164 (AN232_22780, sdhB, AN232_22790, AN232_22785, AN232_01745, AN232_01750, AN232_01755, AN232_01760), as in step 6 of module M00982.
7. Succinate <=> Succinyl-CoA. ATP + Succinate + CoA <=> ADP + Orthophosphate + Succinyl-CoA (R00405, EC 6.2.1.5). Catalysed by succinyl-CoA synthetase alpha subunit: AN232_22755; succinyl-CoA synthetase beta subunit: AN232_22760.
8. Succinyl-CoA <=> 2-Oxoglutarate. Reaction R01197.
9. 2-Oxoglutarate <=> Isocitrate. Isocitrate + NADP+ <=> 2-Oxoglutarate + CO2 + NADPH + H+ (R00267, EC 1.1.1.42). Catalysed by isocitrate dehydrogenase: AN232_19805.
10. Isocitrate <=> cis-Aconitate. Isocitrate <=> cis-Aconitate + H2O (R01900, EC 4.2.1.3). Catalysed by aconitate hydratase: acnA; aconitate hydratase 2 / 2-methylisocitrate dehydratase: acnB.
11. cis-Aconitate <=> Citrate. Citrate <=> cis-Aconitate + H2O (R01325, EC 4.2.1.3). Catalysed by aconitate hydratase: acnA; aconitate hydratase 2 / 2-methylisocitrate dehydratase: acnB.
12. Citrate <=> (3S)-Citryl-CoA. Reaction R01322.
13. (3S)-Citryl-CoA <=> Oxaloacetate + Acetyl-CoA. Reaction R00354.

[Methylaspartate cycle (module M00740, partly present)]
1. Oxaloacetate + Acetyl-CoA <=> Citrate. Citrate + CoA <=> Acetyl-CoA + H2O + Oxaloacetate (R00351, EC 2.3.3.1, 2.3.3.5). Catalysed by citrate synthase: gltA (AN232_22800); 2-methylcitrate synthase: AN232_24705.
2. Citrate <=> cis-Aconitate. Reaction R01325 (acnA, acnB), as in step 11 of module M00173.
3. cis-Aconitate <=> Isocitrate. Reaction R01900 (acnA, acnB), as in step 10 of module M00173.
4. Isocitrate <=> Oxalosuccinate. Isocitrate + NADP+ <=> Oxalosuccinate + NADPH + H+ (R01899, EC 1.1.1.42). Catalysed by isocitrate dehydrogenase: AN232_19805.
5. Oxalosuccinate <=> 2-Oxoglutarate. Oxalosuccinate <=> 2-Oxoglutarate + CO2 (R00268, EC 1.1.1.42). Catalysed by isocitrate dehydrogenase: AN232_19805.
6. 2-Oxoglutarate <=> L-Glutamate. L-Glutamate + NADP+ + H2O <=> 2-Oxoglutarate + Ammonia + NADPH + H+ (R00248, EC 1.4.1.13, 1.4.1.3, 1.4.1.4). Catalysed by glutamate dehydrogenase (NAD(P)+): AN232_16480; glutamate dehydrogenase (NADP+): AN232_19455; glutamate synthase (NADPH) large chain: AN232_07165; glutamate synthase (NADPH) small chain: AN232_07160.
7. L-Glutamate <=> L-threo-3-Methylaspartate. L-threo-3-Methylaspartate <=> L-Glutamate (R00262, EC 5.4.99.1). Catalysed by methylaspartate mutase sigma subunit: AN232_22690; methylaspartate mutase epsilon subunit: AN232_22700.
8. L-threo-3-Methylaspartate <=> Mesaconate. L-threo-3-Methylaspartate <=> Mesaconate + Ammonia (R03696, EC 4.3.1.2). Catalysed by methylaspartate ammonia-lyase: AN232_22705.
9. Mesaconate <=> 2-Methylfumaryl-CoA. Reaction R10904.
10. 2-Methylfumaryl-CoA <=> L-erythro-3-Methylmalyl-CoA. Reaction R05076.
11. L-erythro-3-Methylmalyl-CoA <=> Glyoxylate. Reaction R00934.
12. Glyoxylate + Acetyl-CoA <=> L-Malyl-CoA. Reaction R00473.
13. L-Malyl-CoA <=> (S)-Malate. Reaction R10612.
14. (S)-Malate <=> Oxaloacetate. Reaction R00342 (AN232_07065), as in step 8 of module M00982.

[Lysine degradation, bacteria, L-lysine => glutarate => succinate/acetyl-CoA (module M00957, partly present)]
1. L-Lysine <=> 5-Aminopentanamide. Reaction R00449.
2. 5-Aminopentanamide <=> 5-Aminopentanoate. Reaction R02273.
3. 5-Aminopentanoate <=> 5-Oxopentanoate. Reaction R02274 (AN232_10165), as in step 4 of module M00956.
4. 5-Oxopentanoate <=> Glutarate. Reaction R02401 (AN232_10170), as in step 5 of module M00956.
5. Glutarate + 2-Oxoglutarate <=> (S)-2-Hydroxyglutarate + Succinate. Reaction R12216 (AN232_10180), as in step 6 of module M00956.
6. (S)-2-Hydroxyglutarate <=> 2-Oxoglutarate. Reaction R12217 (AN232_10175), as in step 7 of module M00956.
7. From the product of step 4: Glutarate <=> Glutaryl-CoA. Reaction R13035.
8. Glutaryl-CoA <=> Crotonoyl-CoA. Reaction R02488.
9. Crotonoyl-CoA <=> (S)-3-Hydroxybutanoyl-CoA. (S)-3-Hydroxybutanoyl-CoA <=> Crotonoyl-CoA + H2O (R03026, EC 4.2.1.17). Catalysed by 3-hydroxyacyl-CoA dehydrogenase / enoyl-CoA hydratase / 3-hydroxybutyryl-CoA epimerase: fadJ (AN232_12145); 3-hydroxyacyl-CoA dehydrogenase / enoyl-CoA hydratase / 3-hydroxybutyryl-CoA epimerase / enoyl-CoA isomerase: fadB (AN232_03800).
10. (S)-3-Hydroxybutanoyl-CoA <=> Acetoacetyl-CoA. (S)-3-Hydroxybutanoyl-CoA + NAD+ <=> Acetoacetyl-CoA + NADH + H+ (R01975, EC 1.1.1.35). Catalysed by 3-hydroxyacyl-CoA dehydrogenase / enoyl-CoA hydratase / 3-hydroxybutyryl-CoA epimerase: fadJ; 3-hydroxyacyl-CoA dehydrogenase / enoyl-CoA hydratase / 3-hydroxybutyryl-CoA epimerase / enoyl-CoA isomerase: fadB.
11. Acetoacetyl-CoA <=> Acetyl-CoA. 2 Acetyl-CoA <=> CoA + Acetoacetyl-CoA (R00238, EC 2.3.1.16, 2.3.1.9). Catalysed by acetyl-CoA C-acetyltransferase: AN232_09160, AN232_12615, AN232_17935; acetyl-CoA acyltransferase: fadA (AN232_03805), fadI (AN232_12140).

[Ectoine biosynthesis, aspartate => ectoine (module M00033, partly present)]
1. L-Aspartate <=> 4-Phospho-L-aspartate. ATP + L-Aspartate <=> ADP + 4-Phospho-L-aspartate (R00480, EC 2.7.2.4). Catalysed by aspartate kinase: AN232_02740, AN232_16580; bifunctional aspartokinase / homoserine dehydrogenase 1: AN232_00165; bifunctional aspartokinase / homoserine dehydrogenase 2: metL (AN232_03245).
2. 4-Phospho-L-aspartate <=> L-Aspartate 4-semialdehyde. L-Aspartate 4-semialdehyde + Orthophosphate + NADP+ <=> 4-Phospho-L-aspartate + NADPH + H+ (R02291, EC 1.2.1.11). Catalysed by aspartate-semialdehyde dehydrogenase: asd (AN232_06060).
3. L-Aspartate 4-semialdehyde <=> L-2,4-Diaminobutanoate. L-Glutamate + L-Aspartate 4-semialdehyde <=> 2-Oxoglutarate + L-2,4-Diaminobutanoate (R06977, EC 2.6.1.76). Catalysed by diaminobutyrate-2-oxoglutarate transaminase: AN232_16585.
4. L-2,4-Diaminobutanoate <=> N(gamma)-Acetyldiaminobutyrate. Reaction R06978.
5. N(gamma)-Acetyldiaminobutyrate <=> Ectoine. Reaction R06979.

[Further reactions]
  Acetyl-CoA <=> Malonyl-CoA. ATP + Acetyl-CoA + HCO3- <=> ADP + Orthophosphate + Malonyl-CoA (R00742, EC 6.4.1.2). Catalysed by acetyl-CoA carboxylase, biotin carboxylase subunit: accC (AN232_06950); acetyl-CoA carboxylase carboxyl transferase subunit alpha: AN232_25545; acetyl-CoA carboxylase carboxyl transferase subunit beta: AN232_12235; acetyl-CoA carboxylase biotin carboxyl carrier protein: AN232_06955.
  3-Hydroxypropionyl-CoA <=> Propenoyl-CoA. 3-Hydroxypropionyl-CoA <=> Propenoyl-CoA + H2O (R03045, EC 4.2.1.17). Catalysed by 3-hydroxyacyl-CoA dehydrogenase / enoyl-CoA hydratase / 3-hydroxybutyryl-CoA epimerase: fadJ; 3-hydroxyacyl-CoA dehydrogenase / enoyl-CoA hydratase / 3-hydroxybutyryl-CoA epimerase / enoyl-CoA isomerase: fadB.
  Propenoyl-CoA <=> Propanoyl-CoA. Propanoyl-CoA + NADP+ <=> Propenoyl-CoA + NADPH + H+ (R00919, EC 1.3.1.-). Catalysed by acrylyl-CoA reductase (NADPH): AN232_06975.
  (R)-Methylmalonyl-CoA <=> Succinyl-CoA (R00833, EC 5.4.99.2). Catalysed by methylmalonyl-CoA mutase: AN232_08760.
  2-Hydroxymuconate <=> gamma-Oxalocrotonate (R03966, EC 5.3.2.6). Catalysed by 4-oxalocrotonate tautomerase: AN232_17785, AN232_20090.
  2-Hydroxy-5-methyl-cis,cis-muconate <=> 2-Oxo-5-methyl-cis-muconate (R05389, EC 5.3.2.6). Catalysed by 4-oxalocrotonate tautomerase: AN232_17785, AN232_20090.
  (R)-3-Hydroxybutanoyl-CoA <=> Crotonoyl-CoA. (R)-3-Hydroxybutanoyl-CoA <=> Crotonoyl-CoA + H2O (R03027, EC 4.2.1.55). Catalysed by 3-hydroxybutyryl-CoA dehydratase: AN232_13780.
  L-Lysine <=> D-Lysine (R00460, EC 5.1.1.10). Catalysed by amino-acid racemase: AN232_09185.
  2-Oxoadipate <=> (R)-2-Hydroxyglutarate. 2-Oxoadipate + Oxygen <=> (R)-2-Hydroxyglutarate + CO2 (R13011, EC 1.13.11.93). Catalysed by 2-oxoadipate dioxygenase/decarboxylase: AN232_17495.
  (R)-2-Hydroxyglutarate <=> 2-Oxoglutarate (R13036, EC 1.1.-.-). Catalysed by (R)-2-hydroxyglutarate dehydrogenase: AN232_19050.
  Glycine <=> L-Serine. 5,10-Methylenetetrahydrofolate + Glycine + H2O <=> Tetrahydrofolate + L-Serine (R00945, EC 2.1.2.1). Catalysed by glycine hydroxymethyltransferase: AN232_10830.
  Hydroxypyruvate <=> D-Glycerate. D-Glycerate + NAD+ <=> Hydroxypyruvate + NADH + H+ (R01388, EC 1.1.1.81). Catalysed by glyoxylate/hydroxypyruvate/2-ketogluconate reductase: AN232_05415; glyoxylate/hydroxypyruvate reductase: AN232_20495.
  D-Glycerate <=> 2-Phospho-D-glycerate. D-Glycerate + ATP <=> 2-Phospho-D-glycerate + ADP (R08572, EC 2.7.1.165). Catalysed by glycerate 2-kinase: garK (AN232_07640), AN232_09495, glxK (AN232_23715).
  2-Phospho-D-glycerate <=> Phosphoenolpyruvate. 2-Phospho-D-glycerate <=> Phosphoenolpyruvate + H2O (R00658, EC 4.2.1.11). Catalysed by enolase 1/2/3: AN232_09525.
  5-Carboxy-2-pentenoyl-CoA <=> (3S)-3-Hydroxyadipyl-CoA. 5-Carboxy-2-pentenoyl-CoA + H2O <=> (3S)-3-Hydroxyadipyl-CoA (R06942, EC 4.2.1.17). Catalysed by 3-hydroxyacyl-CoA dehydrogenase / enoyl-CoA hydratase / 3-hydroxybutyryl-CoA epimerase: fadJ; 3-hydroxyacyl-CoA dehydrogenase / enoyl-CoA hydratase / 3-hydroxybutyryl-CoA epimerase / enoyl-CoA isomerase: fadB.
  (3S)-3-Hydroxyadipyl-CoA <=> 3-Oxoadipyl-CoA. (3S)-3-Hydroxyadipyl-CoA + NAD+ <=> 3-Oxoadipyl-CoA + NADH + H+ (R06941, EC 1.1.1.157, 1.1.1.35). Catalysed by 3-hydroxybutyryl-CoA dehydrogenase: AN232_17930; 3-hydroxyacyl-CoA dehydrogenase / enoyl-CoA hydratase / 3-hydroxybutyryl-CoA epimerase: fadJ; 3-hydroxyacyl-CoA dehydrogenase / enoyl-CoA hydratase / 3-hydroxybutyryl-CoA epimerase / enoyl-CoA isomerase: fadB.
  3-Oxoadipyl-CoA <=> Succinyl-CoA. Succinyl-CoA + Acetyl-CoA <=> CoA + 3-Oxoadipyl-CoA (R00829, EC 2.3.1.16). Catalysed by acetyl-CoA acyltransferase: fadA, fadI.
  Acetate <=> Acetyl-CoA. ATP + Acetate + CoA <=> AMP + Diphosphate + Acetyl-CoA (R00235, EC 6.2.1.1). Catalysed by acetyl-CoA synthetase: acs (AN232_02480).
  CO2 <=> Formate. CO2 + Hydrogen <=> Formate (R12754, EC 1.17.98.5). Catalysed by formate dehydrogenase (hydrogenase) / hydrogen-dependent carbon dioxide reductase: AN232_02430, AN232_19650.
  10-Formyltetrahydrofolate <=> 5,10-Methenyltetrahydrofolate. 5,10-Methenyltetrahydrofolate + H2O <=> 10-Formyltetrahydrofolate + H+ (R01655, EC 3.5.4.9). Catalysed by methylenetetrahydrofolate dehydrogenase (NADP+) / methenyltetrahydrofolate cyclohydrolase: AN232_23630.
  5,10-Methenyltetrahydrofolate <=> 5,10-Methylenetetrahydrofolate. 5,10-Methylenetetrahydrofolate + NADP+ <=> 5,10-Methenyltetrahydrofolate + NADPH (R01220, EC 1.5.1.5). Catalysed by methylenetetrahydrofolate dehydrogenase (NADP+) / methenyltetrahydrofolate cyclohydrolase: AN232_23630.
  5,10-Methylenetetrahydrofolate <=> 5-Methyltetrahydrofolate. 5-Methyltetrahydrofolate + NAD+ <=> 5,10-Methylenetetrahydrofolate + NADH + H+ (R07168, EC 1.5.1.54). Catalysed by methylenetetrahydrofolate reductase (NADH): metF (AN232_03215).
  (2R)-3-Sulfolactate <=> 3-Sulfopyruvate. (2R)-3-Sulfolactate + NAD+ <=> 3-Sulfopyruvate + NADH + H+ (R07136, EC 1.1.1.37). Catalysed by malate dehydrogenase: AN232_07065.
  3-Oxopropanoate <=> Acetyl-CoA. 3-Oxopropanoate + CoA + NAD+ <=> Acetyl-CoA + CO2 + NADH + H+ (R00705, EC 1.2.1.18, 1.2.1.27). Catalysed by malonate-semialdehyde dehydrogenase (acetylating) / methylmalonate-semialdehyde dehydrogenase: mmsA (AN232_01340).
  3-Oxopropanoate <=> Acetyl-CoA. 3-Oxopropanoate + CoA + NADP+ <=> Acetyl-CoA + CO2 + NADPH + H+ (R00706, EC 1.2.1.18). Catalysed by malonate-semialdehyde dehydrogenase (acetylating) / methylmalonate-semialdehyde dehydrogenase: mmsA.
  D-Fructose 6-phosphate <=> D-Fructose 1,6-bisphosphate. ATP + D-Fructose 6-phosphate <=> ADP + D-Fructose 1,6-bisphosphate (R00756, EC 2.7.1.11). Catalysed by 6-phosphofructokinase 1: pfkA (AN232_03395); 6-phosphofructokinase 2: AN232_19265.
  6-Phospho-D-gluconate <=> 2-Dehydro-3-deoxy-6-phospho-D-gluconate. 6-Phospho-D-gluconate <=> 2-Dehydro-3-deoxy-6-phospho-D-gluconate + H2O (R02036, EC 4.2.1.12). Catalysed by phosphogluconate dehydratase: edd (AN232_15355).
  Oxaloacetate <=> Phosphoenolpyruvate. ATP + Oxaloacetate <=> ADP + Phosphoenolpyruvate + CO2 (R00341, EC 4.1.1.49). Catalysed by phosphoenolpyruvate carboxykinase (ATP): pckA (AN232_06195).
  (S)-Malate <=> Pyruvate + CO2. (S)-Malate + NADP+ <=> Pyruvate + CO2 + NADPH + H+ (R00216, EC 1.1.1.40). Catalysed by malate dehydrogenase (oxaloacetate-decarboxylating)(NADP+): AN232_11405.
  Acetaldehyde <=> Acetate. Acetaldehyde + NADP+ + H2O <=> Acetate + NADPH + H+ (R00711, EC 1.2.1.-). Catalysed by aldehyde dehydrogenase: AN232_05255.
  Ethylene glycol <=> Glycolaldehyde. Ethylene glycol + NAD+ <=> Glycolaldehyde + NADH + H+ (R01781, EC 1.1.1.77). Catalysed by lactaldehyde reductase: AN232_09425.
  Glycolaldehyde <=> Glycolate. Glycolaldehyde + NAD+ + H2O <=> Glycolate + NADH + H+ (R01333, EC 1.2.1.21). Catalysed by lactaldehyde dehydrogenase / glycolaldehyde dehydrogenase: AN232_17410.
  Glycolate <=> Glyoxylate. Glycolate + NADP+ <=> Glyoxylate + NADPH + H+ (R00465, EC 1.1.1.79). Catalysed by glyoxylate/hydroxypyruvate/2-ketogluconate reductase: AN232_05415; glyoxylate/hydroxypyruvate reductase: AN232_20495.
  Succinate + 2-Hydroxy-2,4-pentadienoate <=> 2-Hydroxy-6-oxonona-2,4-diene-1,9-dioate. 2-Hydroxy-2,4-pentadienoate + Succinate <=> 2-Hydroxy-6-oxonona-2,4-diene-1,9-dioate + H2O (R02603, EC 3.7.1.14). Catalysed by 2-hydroxy-6-oxonona-2,4-dienedioate hydrolase: AN232_24620.
  (S)-Malate <=> Glyoxylate. (S)-Malate + CoA <=> Acetyl-CoA + H2O + Glyoxylate (R00472, EC 2.3.3.9). Catalysed by malate synthase: AN232_02865.
  Pyruvate <=> Phosphoenolpyruvate. ATP + Pyruvate <=> ADP + Phosphoenolpyruvate (R00200, EC 2.7.1.40). Catalysed by pyruvate kinase: pyk (AN232_15335), AN232_18975.
  Pyruvate <=> Acetyl-CoA. Pyruvate + CoA + NAD+ <=> Acetyl-CoA + CO2 + NADH + H+ (R00209, EC 1.2.1.104). Catalysed by pyruvate dehydrogenase E1 component: aceE (AN232_25895); dihydrolipoyl dehydrogenase: lpdA (AN232_25885); pyruvate dehydrogenase E2 component (dihydrolipoyllysine-residue acetyltransferase): aceF (AN232_25890).
  Pyruvate <=> Acetyl-CoA. Acetyl-CoA + Formate <=> CoA + Pyruvate (R00212, EC 2.3.1.54). Catalysed by formate C-acetyltransferase: pflB (AN232_07670), pflB (AN232_21885).
  Succinate semialdehyde <=> Succinate. Succinate semialdehyde + NAD+ + H2O <=> Succinate + NADH + H+ (R00713, EC 1.2.1.16, 1.2.1.24). Catalysed by succinate-semialdehyde dehydrogenase / glutarate-semialdehyde dehydrogenase: AN232_10170; succinate-semialdehyde dehydrogenase: AN232_18115.
  Succinate semialdehyde <=> Succinate. Succinate semialdehyde + NADP+ + H2O <=> Succinate + NADPH + H+ (R00714, EC 1.2.1.16, 1.2.1.79). Catalysed by succinate-semialdehyde dehydrogenase / glutarate-semialdehyde dehydrogenase: AN232_10170; succinate-semialdehyde dehydrogenase: AN232_18115.
  (S)-3-Hydroxybutanoyl-CoA <=> Acetoacetyl-CoA. (S)-3-Hydroxybutanoyl-CoA + NADP+ <=> Acetoacetyl-CoA + NADPH + H+ (R01976, EC 1.1.1.157). Catalysed by 3-hydroxybutyryl-CoA dehydrogenase: AN232_17930.
  L-Glutamate <=> L-Glutamine. 2 L-Glutamate + NADP+ <=> L-Glutamine + 2-Oxoglutarate + NADPH + H+ (R00114, EC 1.4.1.13). Catalysed by glutamate synthase (NADPH) large chain: AN232_07165; glutamate synthase (NADPH) small chain: AN232_07160.
  L-Glutamate <=> 2-Oxoglutarate. L-Glutamate + NAD+ + H2O <=> 2-Oxoglutarate + Ammonia + NADH + H+ (R00243, EC 1.4.1.3). Catalysed by glutamate dehydrogenase (NAD(P)+): AN232_16480.
